# Biosynthesis of Siderophore Group Nonribosomal Peptides (SMP0378216)

Organism: Cedecea davisae DSM 4568
Category: Metabolite Pathway / Metabolic
Propagated by homology from SMP0000783

## Description
2,3-Dihydroxybenzoate is created from chorismate through isochorismate and 2,3-dihydroxy-2,3-dihydrobenzoate. The biosynthesis of 2,3-dihydroxybenzoate starts from chorismate being converted into isochorismate through isochorismate synthase entC. The N-terminal isochorismate lyase domain of EntB adds hydrogen to the pyruvate group of isochorismate to create 2,3-dihydro-2,3-dihydroxybenzoate. this latter compound to 2,3-dihydroxybenzoate is then converted by the catalyzation of EntA dehydrogenase. This compound then interacts with L-serine and ATP through the enterobactin synthase protein complex resulting in the production of enterobactin. Enterobactin is exported into the periplasmic space through the enterobactin exporter entS. Enterobactin is then exported into the environment through the outer membrane protein TolC. In the environment, enterobactin reacts with iron to produce ferric enterobactin. It is then imported into the periplasmic space through a ferric enterobactin outer membrane transport complex. Ferric enterobactin continues it's journey and enters the cytoplasm via a ferric enterobactin ABC transporter. Once inside the cytoplasm, ferric enterobactin spontaneously releases the iron ion from the enterobactin. Alternatively, it can react with water through an enterochelin esterase resulting in the release of 2,3-dihydroxybenzoylserine, Fe3+, and hydrogen ions.